MetaCyc:1,4-dihydroxy-2-naphthoate biosynthesis II (plants) in an organism or community that the file does not name
Subsystem of Model Exported from COBRA Toolbox (emilpaulitz/PCM), a genome-scale metabolic model of an organism or community that the file does not name. It holds 10 reactions and 3 genes.

- 2-Succinylbenzoyl-CoA + 0.448643 prot_standard => H2O, water + 1,4-Dihydroxy-2-naphthoyl-CoA in the chloroplast. 4-(2-carboxyphenyl)-4-oxobutanoyl-CoA dehydratase (cyclizing) (EC 4.1.3.36), no gene assigned. Evidence and GPR from Uniprot or BRENDA
- H2O, water + 1,4-Dihydroxy-2-naphthoyl-CoA + 0.448643 prot_standard => 4 H+, proton + 1,4-Dihydroxy-2-naphthoate + CoA in the chloroplast. 1,4-dihydroxy-2-naphthoyl-CoA hydrolase (EC 3.1.2.28), no gene assigned.
- 2 H+, proton + Chorismate + 2.85024 prot_Q9M9V6 => Isochorismate in the chloroplast. chorismate hydroxymutase (EC 5.4.4.2), encoded by At1g18870.
- Isochorismate + 9.62747 prot_Q9M9V6 => 2 H+, proton + Chorismate in the chloroplast. chorismate hydroxymutase (reversible) (EC 5.4.4.2), encoded by At1g18870.
- 2 H+, proton + Chorismate + 2.85887 prot_Q9S7H8 => Isochorismate in the chloroplast. chorismate hydroxymutase (EC 5.4.4.2), encoded by At1g74710.
- Isochorismate + 9.65664 prot_Q9S7H8 => 2 H+, proton + Chorismate in the chloroplast. chorismate hydroxymutase (reversible) (EC 5.4.4.2), encoded by At1g74710.
- 4 H+, proton + 1,4-Dihydroxy-2-naphthoate + CoA + 0.448643 prot_standard => H2O, water + 1,4-Dihydroxy-2-naphthoyl-CoA in the chloroplast. 1,4-dihydroxy-2-naphthoyl-CoA hydrolase (reversible) (EC 3.1.2.28), no gene assigned.
- alpha-Ketoglutarate, 2-Oxoglutarate + 2 H+, proton + Isochorismate + 1056.57 prot_Q15KI9 => 2-Succinyl-5-enolpyruvyl-6-hydroxy-3-cyclohexene-1-carboxylate + CO2, carbon dioxide in the chloroplast. 2-succinyl-5-enolpyruvyl-6-hydroxy-3-cyclohexene-1-carboxylate synthase (EC 2.2.1.9), encoded by At1g68890/At1g68900. Imported from aragem model, gpr from Uniprot
- 2-Succinyl-5-enolpyruvyl-6-hydroxy-3-cyclohexene-1-carboxylate + 0.316337 prot_Q15KI9 => Pyruvate + H+, proton + (1R,6R)-6-Hydroxy-2-succinylcyclohexa-2,4-diene-1-carboxylate in the chloroplast. 2-succinyl-6-hydroxy-2,4-cyclohexadiene-1-carboxylate synthase (EC 4.2.99.20), encoded by At1g68890/At1g68900. Imported from aragem model, gpr from Uniprot
- (1R,6R)-6-Hydroxy-2-succinylcyclohexa-2,4-diene-1-carboxylate + 0.433019 prot_Q15KI9 => H2O, water + 2-Succinylbenzoate in the chloroplast. (1R,6R)-6-hydroxy-2-succinylcyclohexa-2,4-diene-1-carboxylate hydrolyase (2-succinylbenzoate-forming) (EC 4.2.1.113), encoded by At1g68890/At1g68900. Imported from aragem model, gpr from Uniprot